One subsystem of GCA_051201525.1 (dienerlab/2026_strain_course), a genome-scale metabolic model of an organism or community that the file does not name: 75 reactions and 3 genes.

reaction | equation | compartment | EC | gene rule | PMID
Dodecanoyl-[acyl-carrier protein]:malonyl-CoA C-acyltransferase(decarboxylating, oxoacyl- and enoyl-reducing) | H+ + NADH + (2E)-Dodecenoyl-[acp] => NAD + Dodecanoyl-ACP | cytosol | 1.3.1.9 | CP170812_1_1158 | -
dodecanoyl-[acyl-carrier-protein]:malonyl-[acyl-carrier-protein] C-acyltransferase (decarboxylating) | H+ + Dodecanoyl-ACP + Malonyl-acyl-carrierprotein- => CO2 + 3-oxotetradecanoyl-acp + ACP | cytosol | 2.3.1.179, 2.3.1.41 | CP170812_1_1157 or CP170812_1_1162 | -
(3R)-3-Hydroxytetradecanoyl-[acyl-carrier-protein]:NADP+ oxidoreductase | NADP + HMA <=> H+ + NADPH + 3-oxotetradecanoyl-acp | cytosol | 1.1.1.100 | - | -
(3R)-3-Hydroxybutanoyl-[acyl-carrier-protein] hydro-lyase | (R)-3-Hydroxybutanoyl-[acyl-carrier protein] => H2O + But-2-enoyl-[acyl-carrier protein] | cytosol | 4.2.1.59 | - | -
Butyryl-[acyl-carrier protein]:malonyl-CoA C-acyltransferase(decarboxylating, oxoacyl- and enoyl-reducing) | H+ + NADH + But-2-enoyl-[acyl-carrier protein] => NAD + Butyryl-ACP | cytosol | 1.3.1.9 | CP170812_1_1158 | -
butyryl-[acyl-carrier protein]:malonyl-[acyl-carrier-protein] C-acyltransferase (decarboxylating) | H+ + Butyryl-ACP + Malonyl-acyl-carrierprotein- => CO2 + 3-Oxohexanoyl-[acp] + ACP | cytosol | 2.3.1.179, 2.3.1.41 | CP170812_1_1157 or CP170812_1_1162 | -
(3R)-3-Hydroxyhexanoyl-[acyl-carrier-protein]:NADP+ oxidoreductase | NADP + D-3-Hydroxyhexanoyl-[acp] <=> H+ + NADPH + 3-Oxohexanoyl-[acp] | cytosol | 1.1.1.100 | - | -
3-hydroxyacyl-[acyl-carrier-protein] dehydratase (n-C4:0) | (R)-3-Hydroxyacyl-[acyl-carrier protein] <=> H2O + But-2-enoyl-[acyl-carrier protein] | cytosol | 4.2.1.59 | - | -
(3R)-3-Hydroxybutanoyl-[acyl-carrier-protein] hydro-lyase | D-3-Hydroxyhexanoyl-[acp] <=> H2O + (2E)-Hexenoyl-[acp] | cytosol | 4.2.1.59 | - | -
Hexanoyl-[acyl-carrier protein]:malonyl-CoA C-acyltransferase(decarboxylating, oxoacyl- and enoyl-reducing) | H+ + NADH + (2E)-Hexenoyl-[acp] => NAD + Hexanoyl-ACP | cytosol | 1.3.1.9 | CP170812_1_1158 | -
hexanoyl-[acyl-carrier protein]:malonyl-[acyl-carrier-protein] C-acyltransferase (decarboxylating) | H+ + Hexanoyl-ACP + Malonyl-acyl-carrierprotein- => CO2 + 3-oxooctanoyl-acp + ACP | cytosol | 2.3.1.179, 2.3.1.41 | CP170812_1_1157 or CP170812_1_1162 | -
(3R)-3-Hydroxyoctanoyl-[acyl-carrier-protein]:NADP+ oxidoreductase | NADP + (R)-3-Hydroxyoctanoyl-[acyl-carrier protein] <=> H+ + NADPH + 3-oxooctanoyl-acp | cytosol | 1.1.1.100 | - | -
(3R)-3-Hydroxypalmitoyl-[acyl-carrier-protein] hydro-lyase | R-3-hydroxypalmitoyl-acyl-carrierprotein- <=> H2O + (2E)-Hexadecenoyl-[acp] | cytosol | 4.2.1.59 | - | -
Hexadecanoyl-[acyl-carrier protein]:malonyl-CoA C-acyltransferase(decarboxylating, oxoacyl- and enoyl-reducing) | H+ + NADH + (2E)-Hexadecenoyl-[acp] => NAD + hexadecanoyl-acp | cytosol | 1.3.1.9 | CP170812_1_1158 | -
trans hexadecenoyl-[acp] reductase | H+ + NADH + (2E)-Hexadecenoyl-[acp] => NAD + Palmitoyl-ACP | cytosol | 1.3.1.9 | CP170812_1_1158 | -
3-oxoacyl-[acyl-carrier-protein] synthase (n-C18:0) | H+ + Malonyl-acyl-carrierprotein- + Palmitoyl-ACP => CO2 + ACP + 3-Oxooctadecanoyl-[acyl-carrier protein] | cytosol | 2.3.1.179, 2.3.1.41 | CP170812_1_1162 | -
3-oxoacyl-[acyl-carrier-protein] reductase (n-C18:0) | H+ + NADPH + 3-Oxooctadecanoyl-[acyl-carrier protein] <=> NADP + R-3-Hydroxyoctadecanoyl-acyl-carrierprotein- | cytosol | 1.1.1.100 | - | -
3-hydroxyacyl-[acyl-carrier-protein] dehydratase (n-C18:0) | R-3-Hydroxyoctadecanoyl-acyl-carrierprotein- => H2O + trans-octadec-2-enoyl-[acyl-carrier protein] | cytosol | 4.2.1.59 | - | -
(3R)-3-Hydroxybutanoyl-[acyl-carrier-protein] hydro-lyase | (R)-3-Hydroxyoctanoyl-[acyl-carrier protein] => H2O + (2E)-Octenoyl-[acp] | cytosol | 4.2.1.59 | - | -
Octanoyl-[acyl-carrier protein]:malonyl-CoA C-acyltransferase(decarboxylating, oxoacyl- and enoyl-reducing) | H+ + NADH + (2E)-Octenoyl-[acp] => NAD + Octanoyl-ACP | cytosol | 1.3.1.9 | CP170812_1_1158 | -
Octanoyl-[acyl-carrier protein]:malonyl-[acyl-carrier-protein] C-acyltransferase (decarboxylating) | H+ + Octanoyl-ACP + Malonyl-acyl-carrierprotein- => CO2 + 3-oxodecanoyl-acp + ACP | cytosol | 2.3.1.179, 2.3.1.41 | CP170812_1_1157 or CP170812_1_1162 | -
(3R)-3-Hydroxydecanoyl-[acyl-carrier-protein]:NADP+ oxidoreductase | H+ + NADPH + 3-oxodecanoyl-acp => NADP + (R)-3-Hydroxydecanoyl-[acyl-carrier protein] | cytosol | 1.1.1.100 | - | -
(3R)-3-Hydroxybutanoyl-[acyl-carrier-protein] hydro-lyase | (R)-3-Hydroxydecanoyl-[acyl-carrier protein] <=> H2O + (2E)-Decenoyl-[acp] | cytosol | 4.2.1.59 | - | -
Decanoyl-[acyl-carrier protein]:malonyl-CoA C-acyltransferase(decarboxylating, oxoacyl- and enoyl-reducing) | H+ + NADH + (2E)-Decenoyl-[acp] => NAD + Decanoyl-ACP | cytosol | 1.3.1.9 | CP170812_1_1158 | -
Decanoyl-[acyl-carrier protein]:malonyl-[acyl-carrier-protein] C-acyltransferase (decarboxylating) | H+ + Decanoyl-ACP + Malonyl-acyl-carrierprotein- => CO2 + 3-oxododecanoyl-acp + ACP | cytosol | 2.3.1.179, 2.3.1.41 | CP170812_1_1157 or CP170812_1_1162 | -
(3R)-3-Hydroxydodecanoyl-[acyl-carrier-protein]:NADP+ oxidoreductase | NADP + D-3-Hydroxydodecanoyl-[acp] <=> H+ + NADPH + 3-oxododecanoyl-acp | cytosol | 1.1.1.100 | - | -
(3R)-3-Hydroxypalmitoyl-[acyl-carrier-protein] hydro-lyase | HMA <=> H2O + (2E)-Tetradecenoyl-[acp] | cytosol | 4.2.1.59 | - | -
Tetradecanoyl-[acyl-carrier protein]:malonyl-CoA C-acyltransferase(decarboxylating, oxoacyl- and enoyl-reducing) | H+ + NADH + (2E)-Tetradecenoyl-[acp] => NAD + Myristoyl-ACP | cytosol | 1.3.1.9 | CP170812_1_1158 | -
Tetradecanoyl-[acyl-carrier protein]:malonyl-[acyl-carrier-protein] C-acyltransferase (decarboxylating) | H+ + Myristoyl-ACP + Malonyl-acyl-carrierprotein- => CO2 + 3-oxohexadecanoyl-acp + ACP | cytosol | 2.3.1.179, 2.3.1.41 | CP170812_1_1157 or CP170812_1_1162 | -
(3R)-3-Hydroxypalmitoyl-[acyl-carrier-protein]:NADP+ oxidoreductase | NADP + R-3-hydroxypalmitoyl-acyl-carrierprotein- <=> H+ + NADPH + 3-oxohexadecanoyl-acp | cytosol | 1.1.1.100 | - | -
(3R)-3-Hydroxybutanoyl-[acyl-carrier protein]:NADP+ oxidoreductase | NADP + (R)-3-Hydroxybutanoyl-[acyl-carrier protein] <=> H+ + NADPH + Acetoacetyl-ACP | cytosol | 1.1.1.100 | - | -
Acyl-[acyl-carrier-protein]:malonyl-[acyl-carrier-protein] C-acyltransferase (decarboxylating) | H+ + Malonyl-acyl-carrierprotein- + Acetyl-ACP => CO2 + Acetoacetyl-ACP + ACP | cytosol | 2.3.1.179, 2.3.1.41 | CP170812_1_1157 or CP170812_1_1162 | -
4-methyl-3-oxo-hexanoyl-ACP:NADP+ oxidoreductase | H+ + NADPH + 4-methyl-3-oxo-hexanoyl-ACP <=> NADP + 4-methyl-3-hydroxy-hexanoyl-ACP | cytosol | 1.1.1.100 | - | -
6-methyl-3-oxo-octanoyl-ACP:NADP+ oxidoreductase | H+ + NADPH + 6-methyl-3-oxo-octanoyl-ACP <=> NADP + 6-methyl-3-hydroxy-octanoyl-ACP | cytosol | 1.1.1.100 | - | -
8-methyl-3-oxo-decanoyl-ACP:NADP+ oxidoreductase | H+ + NADPH + 8-methyl-3-oxo-decanoyl-ACP <=> NADP + 8-methyl-3-hydroxy-decanoyl-ACP | cytosol | 1.1.1.100 | - | -
10-methyl-3-oxo-dodecanoyl-ACP:NADP+ oxidoreductase | H+ + NADPH + 10-methyl-3-oxo-dodecanoyl-ACP <=> NADP + 10-methyl-3-hydroxy-dodecanoyl-ACP | cytosol | 1.1.1.100 | - | -
12-methyl-3-oxo-tetra-decanoyl-ACP:NADP+ oxidoreductase | H+ + NADPH + 12-methyl-3-oxo-tetra-decanoyl-ACP <=> NADP + 12-methyl-3-hydroxy-tetra-decanoyl-ACP | cytosol | 1.1.1.100 | - | -
14-methyl-3-oxo-hexa-decanoyl-ACP:NADP+ oxidoreductase | H+ + NADPH + 14-methyl-3-oxo-hexa-decanoyl-ACP <=> NADP + 14-methyl-3-hydroxy-hexa-decanoyl-ACP | cytosol | 1.1.1.100 | - | -
5-methyl-3-oxo-hexanoyl-ACP:NADP+ oxidoreductase | H+ + NADPH + 5-methyl-3-oxo-hexanoyl-ACP <=> NADP + 5-methyl-3-hydroxy-hexanoyl-ACP | cytosol | 1.1.1.100 | - | -
7-methyl-3-oxo-octanoyl-ACP:NADP+ oxidoreductase | H+ + NADPH + 7-methyl-3-oxo-octanoyl-ACP <=> NADP + 7-methyl-3-hydroxy-octanoyl-ACP | cytosol | 1.1.1.100 | - | -
9-methyl-3-oxo-decanoyl-ACP:NADP+ oxidoreductase | H+ + NADPH + 9-methyl-3-oxo-decanoyl-ACP <=> NADP + 9-methyl-3-hydroxy-decanoyl-ACP | cytosol | 1.1.1.100 | - | -
11-methyl-3-oxo-dodecanoyl-ACP:NADP+ oxidoreductase | H+ + NADPH + 11-methyl-3-oxo-dodecanoyl-ACP <=> NADP + 11-methyl-3-hydroxy-dodecanoyl-ACP | cytosol | 1.1.1.100 | - | -
13-methyl-3-oxo-tetra-decanoyl-ACP:NADP+ oxidoreductase | H+ + NADPH + 13-methyl-3-oxo-tetra-decanoyl-ACP <=> NADP + 13-methyl-3-hydroxy-tetra-decanoyl-ACP | cytosol | 1.1.1.100 | - | -
15-methyl-3-oxo-hexa-decanoyl-ACP:NADP+ oxidoreductase | H+ + NADPH + 15-methyl-3-oxo-hexa-decanoyl-ACP <=> NADP + 15-methyl-3-hydroxy-hexa-decanoyl-ACP | cytosol | 1.1.1.100 | - | -
4-methyl-3-oxo-pentanoyl-ACP:NADP+ oxidoreductase | H+ + NADPH + 4-methyl-3-oxo-pentanoyl-ACP <=> NADP + 4-methyl-3-hydroxy-pentanoyl-ACP | cytosol | 1.1.1.100 | - | -
6-methyl-3-oxo-heptanoyl-ACP:NADP+ oxidoreductase | H+ + NADPH + 6-methyl-3-oxo-heptanoyl-ACP <=> NADP + 6-methyl-3-hydroxy-heptanoyl-ACP | cytosol | 1.1.1.100 | - | -
8-methyl-3-oxo-nonanoyl-ACP:NADP+ oxidoreductase | H+ + NADPH + 8-methyl-3-oxo-nonanoyl-ACP <=> NADP + 8-methyl-3-hydroxy-nonanoyl-ACP | cytosol | 1.1.1.100 | - | -
10-methyl-3-oxo-undecanoyl-ACP:NADP+ oxidoreductase | H+ + NADPH + 10-methyl-3-oxo-undecanoyl-ACP <=> NADP + 10-methyl-3-hydroxy-undecanoyl-ACP | cytosol | 1.1.1.100 | - | -
12-methyl-3-oxo-tridecanoyl-ACP:NADP+ oxidoreductase | H+ + NADPH + 12-methyl-3-oxo-tridecanoyl-ACP <=> NADP + 12-methyl-3-hydroxy-tridecanoyl-ACP | cytosol | 1.1.1.100 | - | -
14-methyl-3-oxo-pentadecanoyl-ACP:NADP+ oxidoreductase | H+ + NADPH + 14-methyl-3-oxo-pentadecanoyl-ACP <=> NADP + 14-methyl-3-hydroxy-pentadecanoyl-ACP | cytosol | 1.1.1.100 | - | -
3-Hydroxyoctodecanoyl-ACP:NADP+ oxidoreductase | H+ + NADPH + 3-Oxooctodecanoyl-ACP <=> NADP + 3-Hydroxyoctodecanoyl-ACP | cytosol | 1.1.1.100 | - | -
acyl-[acyl-carrier-protein]:NAD+ oxidoreductase | H+ + NADH + trans-2,3-Dehydroacyl-[acyl-carrier protein] => NAD + Acyl-[acyl-carrier protein] | cytosol | 1.3.1.9 | CP170812_1_1158 | -
(3R)-3-Hydroxypalmitoyl-[acyl-carrier protein] hydro-lyase | R-3-hydroxypalmitoyl-acyl-carrierprotein- <=> H2O + 2-Hexadecenoyl-[acyl-carrier protein] | cytosol | 4.2.1.59 | - | -
rxn07579 | H+ + NADH + (2E)-Octadecenoyl-[acp] => NAD + Stearoyl-[acyl-carrier protein] | cytosol | 1.3.1.9 | CP170812_1_1158 | -
3-oxoacyl-[acyl-carrier-protein] synthase (n-C12:1) | H+ + Malonyl-acyl-carrierprotein- + cis-dec-3-enoyl-[acyl-carrier protein] => CO2 + ACP + 3-oxo-cis-dodec-5-enoyl-[acyl-carrier protein] | cytosol | 2.3.1.179, 2.3.1.41 | CP170812_1_1162 | -
3-oxoacyl-[acyl-carrier-protein] reductase (n-C12:1) | H+ + NADPH + 3-oxo-cis-dodec-5-enoyl-[acyl-carrier protein] <=> NADP + (R)-3-hydroxy-cis-dodec-5-enoyl-[acyl-carrier protein] | cytosol | 1.1.1.100 | - | -
3-hydroxyacyl-[acyl-carrier-protein] dehydratase (n-C12:1) | (R)-3-hydroxy-cis-dodec-5-enoyl-[acyl-carrier protein] => H2O + trans-3-cis-5-dodecenoyl-[acyl-carrier protein] | cytosol | 4.2.1.59 | - | -
enoyl-[acyl-carrier-protein] reductase (NADH) (n-C12:1) | H+ + NADH + trans-3-cis-5-dodecenoyl-[acyl-carrier protein] <=> NAD + cis-dodec-5-enoyl-[acyl-carrier protein] | cytosol | 1.3.1.9 | CP170812_1_1158 | -
3-oxoacyl-[acyl-carrier-protein] synthase (n-C14:1) | H+ + Malonyl-acyl-carrierprotein- + cis-dodec-5-enoyl-[acyl-carrier protein] => CO2 + ACP + 3-oxo-cis-myristol-7-eoyl-[acyl-carrier protein] | cytosol | 2.3.1.179, 2.3.1.41 | CP170812_1_1162 | -
3-oxoacyl-[acyl-carrier-protein] reductase (n-C14:1) | H+ + NADPH + 3-oxo-cis-myristol-7-eoyl-[acyl-carrier protein] <=> NADP + (R)-3-hydroxy-cis-myristol-7-eoyl-[acyl-carrier protein] | cytosol | 1.1.1.100 | - | -
3-hydroxyacyl-[acyl-carrier-protein] dehydratase (n-C14:1) | (R)-3-hydroxy-cis-myristol-7-eoyl-[acyl-carrier protein] => H2O + trans-3-cis-7-myristoleoyl-[acyl-carrier protein] | cytosol | 4.2.1.59 | - | -
enoyl-[acyl-carrier-protein] reductase (NADH) (n-C14:1) | H+ + NADH + trans-3-cis-7-myristoleoyl-[acyl-carrier protein] <=> NAD + Tetradecenoyl-ACP | cytosol | 1.3.1.9 | CP170812_1_1158 | -
3-oxoacyl-[acyl-carrier-protein] synthase (n-C16:1) | H+ + Malonyl-acyl-carrierprotein- + Tetradecenoyl-ACP => CO2 + ACP + 3-oxo-cis-palm-9-eoyl-[acyl-carrier protein] | cytosol | 2.3.1.179, 2.3.1.41 | CP170812_1_1162 | -
3-oxoacyl-[acyl-carrier-protein] reductase (n-C16:1) | H+ + NADPH + 3-oxo-cis-palm-9-eoyl-[acyl-carrier protein] <=> NADP + (R)-3-hydroxy-cis-palm-9-eoyl-[acyl-carrier protein] | cytosol | 1.1.1.100 | - | -
3-hydroxyacyl-[acyl-carrier-protein] dehydratase (n-C16:1) | (R)-3-hydroxy-cis-palm-9-eoyl-[acyl-carrier protein] => H2O + trans-3-cis-9-palmitoleoyl-[acyl-carrier protein] | cytosol | 4.2.1.59 | - | -
enoyl-[acyl-carrier-protein] reductase (NADH) (n-C16:1) | H+ + NADH + trans-3-cis-9-palmitoleoyl-[acyl-carrier protein] <=> NAD + Hexadecenoyl-ACP | cytosol | 1.3.1.9 | CP170812_1_1158 | -
3-oxoacyl-[acyl-carrier-protein] synthase (n-C18:1) | H+ + Malonyl-acyl-carrierprotein- + Hexadecenoyl-ACP => CO2 + ACP + 3-oxo-cis-vacc-11-enoyl-[acyl-carrier protein] | cytosol | 2.3.1.179, 2.3.1.41 | CP170812_1_1162 | -
3-oxoacyl-[acyl-carrier-protein] reductase (n-C18:1) | H+ + NADPH + 3-oxo-cis-vacc-11-enoyl-[acyl-carrier protein] <=> NADP + (R)-3-hydroxy-cis-vacc-11-enoyl-[acyl-carrier protein] | cytosol | 1.1.1.100 | - | -
3-hydroxyacyl-[acyl-carrier-protein] dehydratase (n-C18:1) | (R)-3-hydroxy-cis-vacc-11-enoyl-[acyl-carrier protein] => H2O + trans-3-cis-11-vacceoyl-[acyl-carrier protein] | cytosol | 4.2.1.59 | - | -
enoyl-[acyl-carrier-protein] reductase (NADH) (n-C18:1) | H+ + NADH + trans-3-cis-11-vacceoyl-[acyl-carrier protein] <=> NAD + Octadecenoyl-ACP | cytosol | 1.3.1.9 | CP170812_1_1158 | -
b-ketoacyl synthetase (Iso-C14:0) | 12 H+ + 8 NADPH + 4 Malonyl-acyl-carrierprotein- + Iso-C6:0 ACP => 4 H2O + 4 CO2 + 8 NADP + 4 ACP + Iso-C14:0 ACP | cytosol | 2.3.1.179, 2.3.1.41 | CP170812_1_1162 | -
b-ketoacyl synthetase (Iso-C15:0) | 12 H+ + 8 NADPH + 4 Malonyl-acyl-carrierprotein- + Iso-C7:0 ACP => 4 H2O + 4 CO2 + 8 NADP + 4 ACP + iso-C15:0 ACP | cytosol | 2.3.1.179, 2.3.1.41 | CP170812_1_1162 | -
b-ketoacyl synthetase (C15:0) | 15 H+ + 10 NADPH + 5 Malonyl-acyl-carrierprotein- + Fatty Acid (n-C5:0 ACP) => 5 H2O + 5 CO2 + 10 NADP + 5 ACP + pentadecanoyl-ACP (n-C15:0ACP) | cytosol | 2.3.1.179, 2.3.1.41 | CP170812_1_1162 | -
b-ketoacyl synthetase (Iso-C16:0) | 15 H+ + 10 NADPH + 5 Malonyl-acyl-carrierprotein- + Iso-C6:0 ACP => 5 H2O + 5 CO2 + 10 NADP + 5 ACP + Iso-C16:0 ACP | cytosol | 2.3.1.179, 2.3.1.41 | CP170812_1_1162 | -
b-ketoacyl synthetase (C17:0) | 18 H+ + 12 NADPH + 6 Malonyl-acyl-carrierprotein- + Fatty Acid (n-C5:0 ACP) => 6 H2O + 6 CO2 + 12 NADP + 6 ACP + heptadecanoyl-ACP (n-C17:0ACP) | cytosol | 2.3.1.179, 2.3.1.41 | CP170812_1_1162 | -

Genes: CP170812_1_1158, CP170812_1_1157, CP170812_1_1162

Subsystem: (5Z)-dodecenoate biosynthesis I